Nitrogen metabolism in Shigella flexneri 2850 71
Subsystem of AGORA2 Shigella flexneri 2850 71, a genome-scale metabolic model of Shigella flexneri 2850 71, version 2.01. It holds 3 reactions and 2 genes.

reaction | equation | compartment | EC | gene rule | PMID
nitric oxide dioxygenase | NADH + 2 Nitric oxide + 2 O2 → H+ + NAD+ + 2 Nitrate | cytosol | 1.14.12.17 | 766158.3.2991_88.peg | -
nitric oxide dioxygenase | NADPH + 2 Nitric oxide + 2 O2 → H+ + NADP+ + 2 Nitrate | cytosol | 1.14.12.17 | 766158.3.2991_88.peg | -
Ureidoglycolate hydrolase | H2O + 2 H+ + (-)-Ureidoglycolate → CO2 + glyoxylate + 2 Ammonium | cytosol | 3.5.3.19 | BE84_RS03710 | -

Genes: 766158.3.2991_88.peg, BE84_RS03710